One subsystem of SRR9222218.asm1 (Gibbons-Lab/2021_microbiome_course_data), a genome-scale metabolic model of an organism or community that the file does not name: 162 reactions and 146 genes (part 1 of 2).
The model file names no subsystems; reactions are grouped by the subsystem or pathway that their identifiers have in BiGG, VMH, KEGG or MetaCyc, so a group may be only a fragment of its pathway.

1. 2  hydroxymethyl phenol transport inout via proton symport
   2 Hydroxymethyl phenol [extracellular space] + H+ [extracellular space] <=> 2 Hydroxymethyl phenol [cytosol] + H+ [cytosol]

2. Trans-4-Hydroxy-L-proline transport (transport mechanism unknown - evidence from biolog data)
   Trans 4 Hydroxy L proline [extracellular space] <=> Trans 4 Hydroxy L proline [cytosol]

3. L arabinitol transport via passive diffusion
   L Arabinitol [extracellular space] <=> L Arabinitol [cytosol]

4. N-Acetyl-D-glucosamine transport via PEP:Pyr PTS
   N-Acetyl-D-glucosamine [extracellular space] + Phosphoenolpyruvate [cytosol] => N-Acetyl-D-glucosamine 6-phosphate [cytosol] + Pyruvate [cytosol]
   Genes: k141_114_55 or (k141_114_55 and k141_180_8)

5. Galactose transport via PTS
   D-Galactose [extracellular space] + Phosphoenolpyruvate [cytosol] <=> D-Galactose 6-phosphate [cytosol] + Pyruvate [cytosol]
   Genes: k141_114_55 and k141_180_8

6. Dipeptide transport via ABC system ala-gln
   Ala-Gln [extracellular space] + ATP [cytosol] + H2O [cytosol] => ADP [cytosol] + Ala-Gln [cytosol] + H+ [cytosol] + Phosphate [cytosol]

7. Dipeptide transport via ABC system ala-gly
   L-alanylglycine [extracellular space] + ATP [cytosol] + H2O [cytosol] => ADP [cytosol] + L-alanylglycine [cytosol] + H+ [cytosol] + Phosphate [cytosol]

8. Dipeptide transport via ABC system ala-his
   Ala-His [extracellular space] + ATP [cytosol] + H2O [cytosol] => ADP [cytosol] + Ala-His [cytosol] + H+ [cytosol] + Phosphate [cytosol]

9. Dipeptide transport via ABC system ala-leu
   Ala-Leu [extracellular space] + ATP [cytosol] + H2O [cytosol] => ADP [cytosol] + Ala-Leu [cytosol] + H+ [cytosol] + Phosphate [cytosol]

10. Dipeptide transport via ABC system ala-thr
   Ala-L-Thr-L [extracellular space] + ATP [cytosol] + H2O [cytosol] => ADP [cytosol] + Ala-L-Thr-L [cytosol] + H+ [cytosol] + Phosphate [cytosol]

11. L-alanine transport via ABC system
   L-Alanine [extracellular space] + ATP [cytosol] + H2O [cytosol] => ADP [cytosol] + L-Alanine [cytosol] + H+ [cytosol] + Phosphate [cytosol]
   Genes: k141_104_23 or k141_181_19 or k141_195_99 or k141_209_17 or k141_234_21 or (k141_114_17 and k141_114_18 and k141_114_19 and k141_114_20)

12. Arbutin transport via PEPPyr PTS
   Arbutin [extracellular space] + Phosphoenolpyruvate [cytosol] => Arbutin 6-phosphate [cytosol] + Pyruvate [cytosol]
   Genes: k141_114_55 or (k141_114_55 and k141_180_8)

13. L-arabinose transport via ABC system, EC 3.6.3.17
   L-Arabinose [extracellular space] + ATP [cytosol] + H2O [cytosol] => ADP [cytosol] + L-Arabinose [cytosol] + H+ [cytosol] + Phosphate [cytosol]
   Genes: k141_141_7 and k141_17_13

14. L-arabinose transport via proton symport
   L-Arabinose [extracellular space] + H+ [extracellular space] => L-Arabinose [cytosol] + H+ [cytosol]
   Genes: k141_117_3 or k141_170_2

15. L-aspartate transport via ABC system, EC 3.6.3.21
   L-Aspartate [extracellular space] + ATP [cytosol] + H2O [cytosol] => ADP [cytosol] + L-Aspartate [cytosol] + H+ [cytosol] + Phosphate [cytosol]
   Genes: k141_104_23 or k141_104_54 or k141_181_19 or k141_195_99 or k141_209_17 or k141_234_21 or (k141_181_19 and k141_209_17)

16. Biotin ABC transporter
   ATP [cytosol] + Biotin [extracellular space] + H2O [cytosol] => ADP [cytosol] + Biotin [cytosol] + H+ [cytosol] + Phosphate [cytosol]
   Genes: k141_52_17 and k141_52_18 and k141_52_19

17. Benzaldehyde transport
   Benzaldehyde [cytosol] <=> Benzaldehyde [extracellular space]

18. Calcium efflux  via ABC system, EC 3.6.3.8
   ATP [cytosol] + Calcium [cytosol] + H2O [cytosol] => ADP [cytosol] + Calcium [extracellular space] + H+ [cytosol] + Phosphate [cytosol]
   Genes: k141_100_1 or k141_100_8 or k141_114_53

19. Cadmium transport out via ABC system, EC 3.6.3.3, 3.6.3.46
   ATP [cytosol] + Cadmium [cytosol] + H2O [cytosol] => ADP [cytosol] + Cadmium [extracellular space] + H+ [cytosol] + Phosphate [cytosol]
   Genes: k141_213_1

20. Cellobiose transport via ATP transporter
   ATP [cytosol] + Cellobiose [extracellular space] + H2O [cytosol] => ADP [cytosol] + Cellobiose [cytosol] + H+ [cytosol] + Phosphate [cytosol]
   Genes: k141_210_80 and k141_234_77

21. Choline transport via ABC system
   ATP [cytosol] + Choline [extracellular space] + H2O [cytosol] => ADP [cytosol] + Choline [cytosol] + H+ [cytosol] + Phosphate [cytosol]
   Genes: k141_216_28 or k141_52_18 or k141_68_14 or (k141_105_6 and k141_68_14)

22. Choline sulfate transport in via ABC system
   ATP [cytosol] + Choline sulfate [extracellular space] + H2O [cytosol] => ADP [cytosol] + Choline sulfate [cytosol] + H+ [cytosol] + Phosphate [cytosol]
   Genes: k141_216_28 or k141_52_18

23. COAt
   Coenzyme A [extracellular space] <=> Coenzyme A [cytosol]

24. L-cysteine transport via ABC system, EC 3.6.3.21
   ATP [cytosol] + L-Cysteine [extracellular space] + H2O [cytosol] => ADP [cytosol] + L-Cysteine [cytosol] + H+ [cytosol] + Phosphate [cytosol]
   Genes: k141_104_23 or k141_181_19 or k141_195_99 or k141_209_17 or k141_234_21 or (k141_175_7 and k141_181_19)

25. Major Facilitator(MFS) TCDB:2.A.1.14.6
   Chloride [extracellular space] <=> Chloride [cytosol]

26. Dodecanoate transport via proton symport
   Dodecanoate (n-C12:0) [periplasm] + H+ [periplasm] => Dodecanoate (n-C12:0) [cytosol] + H+ [cytosol]

27. Dextrin transport in via proton symport
   Dextrin [extracellular space] + H+ [extracellular space] => Dextrin [cytosol] + H+ [cytosol]

28. Dipeptide transport via ABC system  ala asp
   Ala L asp L [extracellular space] + ATP [cytosol] + H2O [cytosol] => ADP [cytosol] + Ala L asp L [cytosol] + H+ [cytosol] + Phosphate [cytosol]
   Genes: k141_195_65 and k141_195_66 and k141_195_67

29. Dipeptide transport via ABC system  gly glu
   ATP [cytosol] + Gly glu L [extracellular space] + H2O [cytosol] => ADP [cytosol] + Gly glu L [cytosol] + H+ [cytosol] + Phosphate [cytosol]
   Genes: k141_195_65 and k141_195_66 and k141_195_67

30. Dipeptide transport via ABC system  met ala
   ATP [cytosol] + H2O [cytosol] + Met L ala L C8H16N2O3S [extracellular space] => ADP [cytosol] + H+ [cytosol] + Met L ala L C8H16N2O3S [cytosol] + Phosphate [cytosol]
   Genes: k141_195_65 and k141_195_66 and k141_195_67

31. Dipeptide transport via ABC system  gly asp
   ATP [cytosol] + Gly asp L [extracellular space] + H2O [cytosol] => ADP [cytosol] + Gly asp L [cytosol] + H+ [cytosol] + Phosphate [cytosol]
   Genes: k141_195_65 and k141_195_66 and k141_195_67

32. Dipeptide transport via ABC system  gly pro L
   ATP [cytosol] + Gly pro L C7H12N2O3 [extracellular space] + H2O [cytosol] => ADP [cytosol] + Gly pro L C7H12N2O3 [cytosol] + H+ [cytosol] + Phosphate [cytosol]
   Genes: k141_195_65 and k141_195_66 and k141_195_67

33. Dipeptide transport via ABC system  cgly
   ATP [cytosol] + Cys Gly [extracellular space] + H2O [cytosol] => ADP [cytosol] + Cys Gly [cytosol] + H+ [cytosol] + Phosphate [cytosol]
   Genes: k141_195_65 and k141_195_66 and k141_195_67

34. Dipeptide transport via ABC system  ala glu
   Ala L glu L [extracellular space] + ATP [cytosol] + H2O [cytosol] => ADP [cytosol] + Ala L glu L [cytosol] + H+ [cytosol] + Phosphate [cytosol]
   Genes: k141_195_65 and k141_195_66 and k141_195_67

35. Dipeptide transport via ABC system  gly asn
   ATP [cytosol] + Gly asn L [extracellular space] + H2O [cytosol] => ADP [cytosol] + Gly asn L [cytosol] + H+ [cytosol] + Phosphate [cytosol]
   Genes: k141_195_65 and k141_195_66 and k141_195_67

36. 5-Deoxy-D-ribose transport by diffusion
   5'-deoxyribose [cytosol] => 5'-deoxyribose [extracellular space]

37. Iron (II) transport via ABC system
   ATP [cytosol] + Fe2+ [extracellular space] + H2O [cytosol] => ADP [cytosol] + Fe2+ [cytosol] + H+ [cytosol] + Phosphate [cytosol]
   Genes: k141_210_51 or k141_213_61 or k141_234_15 or k141_5_26 or (k141_200_17 and k141_210_50) or (k141_210_50 and k141_210_51) or (k141_213_61 and k141_213_62) or (k141_213_62 and k141_5_26)

38. Iron (III) transport via ABC system, EC 3.6.3.30
   ATP [cytosol] + Iron (Fe3+) [extracellular space] + H2O [cytosol] => ADP [cytosol] + Iron (Fe3+) [cytosol] + H+ [cytosol] + Phosphate [cytosol]
   Genes: k141_154_2 or k141_200_16 or k141_200_17 or k141_210_51 or k141_233_34 or (k141_200_16 and k141_200_17)

39. Iron  III  dicitrate transport via ABC system
   ATP [cytosol] + 2 Citrate [extracellular space] + Iron (Fe3+) [extracellular space] + H2O [cytosol] => ADP [cytosol] + 2 Citrate [cytosol] + Iron (Fe3+) [cytosol] + H+ [cytosol] + Phosphate [cytosol]
   Genes: k141_200_17 or k141_210_50 or (k141_200_17 and k141_85_40)

40. D-fructose transport via PEP:Pyr PTS
   D-Fructose [extracellular space] + Phosphoenolpyruvate [cytosol] => D-Fructose 1-phosphate [cytosol] + Pyruvate [cytosol]
   Genes: k141_114_55 or (k141_114_55 and k141_180_8)

41. Galactarate transport in via proton symport
   D Galactarate [extracellular space] + H+ [extracellular space] => D Galactarate [cytosol] + H+ [cytosol]

42. D-Galactarate transport (transport mechanism unknown - evidence from biolog data)
   D-Galactarate [extracellular space] <=> D-Galactarate [cytosol]

43. Galactomannan transport via ABC system
   ATP [cytosol] + Galactomannan(n=4 repeat units mannose, alpha-1,4 man) [extracellular space] + H2O [cytosol] => ADP [cytosol] + Galactomannan(n=4 repeat units mannose, alpha-1,4 man) [cytosol] + H+ [cytosol] + Phosphate [cytosol]
   Genes: k141_195_63 and k141_195_64 and k141_195_65 and k141_195_66 and k141_195_67

44. Galactomannan transport via ABC system
   ATP [cytosol] + Galactomannan(n=6 repeat units mannose, alpha-1,4 man) [extracellular space] + H2O [cytosol] => ADP [cytosol] + Galactomannan(n=6 repeat units mannose, alpha-1,4 man) [cytosol] + H+ [cytosol] + Phosphate [cytosol]
   Genes: k141_195_63 and k141_195_64 and k141_195_65 and k141_195_66 and k141_195_67

45. Galactitol transport via PEP:Pyr PTS
   Galactitol [extracellular space] + Phosphoenolpyruvate [cytosol] => Galactitol 1-phosphate [cytosol] + Pyruvate [cytosol]
   Genes: k141_114_55 or (k141_114_55 and k141_180_8)

46. D-Galacturonate transport (transport mechanism unknown - evidence from biolog data)
   D-Galacturonate [extracellular space] <=> D-Galacturonate [cytosol]

47. D-galactose transport via ABC system, EC 3.6.3.17
   ATP [cytosol] + D-Galactose [extracellular space] + H2O [cytosol] => ADP [cytosol] + D-Galactose [cytosol] + H+ [cytosol] + Phosphate [cytosol]
   Genes: k141_224_71 or (k141_130_10 and k141_17_55 and k141_224_37)

48. D galactose transport in via proton symport
   D-Galactose [extracellular space] + H+ [extracellular space] => D-Galactose [cytosol] + H+ [cytosol]
   Genes: k141_233_9

49. D-glucosamine transport via PEP:Pyr PTS
   D-Glucosamine [extracellular space] + Phosphoenolpyruvate [cytosol] => D-Glucosamine 6-phosphate [cytosol] + Pyruvate [cytosol]
   Genes: k141_114_55 or (k141_114_55 and k141_180_8)

50. Glucomannan transport via ABC system
   ATP [cytosol] + Glucomannan (n=4 repeat units, glc beta-1,4 man) [extracellular space] + H2O [cytosol] => ADP [cytosol] + Glucomannan (n=4 repeat units, glc beta-1,4 man) [cytosol] + H+ [cytosol] + Phosphate [cytosol]
   Genes: k141_195_63 and k141_195_64 and k141_195_65 and k141_195_66 and k141_195_67

51. Glucomannan transport via ABC system
   ATP [cytosol] + Glucomannan (n=6 repeat units, glc beta-1,4 man) [extracellular space] + H2O [cytosol] => ADP [cytosol] + Glucomannan (n=6 repeat units, glc beta-1,4 man) [cytosol] + H+ [cytosol] + Phosphate [cytosol]
   Genes: k141_195_63 and k141_195_64 and k141_195_65 and k141_195_66 and k141_195_67

52. D-gluconate transport via proton symport, reversible
   D-Gluconate [extracellular space] + H+ [extracellular space] => D-Gluconate [cytosol] + H+ [cytosol]
   Genes: k141_239_10

53. D-glucose transport via ABC system, EC 3.6.3.17
   ATP [cytosol] + D-Glucose [extracellular space] + H2O [cytosol] => ADP [cytosol] + D-Glucose [cytosol] + H+ [cytosol] + Phosphate [cytosol]
   Genes: (k141_130_11 and k141_130_12) or (k141_104_75 and k141_130_12 and k141_82_9) or (k141_130_10 and k141_17_55 and k141_224_37) or (k141_130_12 and k141_141_8 and k141_82_9)

54. D-glucose transport via PEP:Pyr PTS
   D-Glucose [extracellular space] + Phosphoenolpyruvate [cytosol] => D-Glucose 6-phosphate [cytosol] + Pyruvate [cytosol]
   Genes: k141_114_55 or (k141_114_55 and k141_180_8)

55. L-glutamine transport via ABC system, EC 3.6.3.21
   ATP [cytosol] + L-Glutamine [extracellular space] + H2O [cytosol] => ADP [cytosol] + L-Glutamine [cytosol] + H+ [cytosol] + Phosphate [cytosol]
   Genes: k141_104_23 or k141_175_7 or k141_181_19 or k141_195_99 or k141_209_17 or k141_234_21 or (k141_175_7 and k141_234_20) or (k141_181_19 and k141_209_17) or (k141_209_17 and k141_234_21) or (k141_181_19 and k141_209_16 and k141_209_17)

56. Glucan transport via ATP transporter
   ATP [cytosol] + Beta-1,3/1,4-glucan (Barley, n=6, Glc beta1->3,4 Glc) [extracellular space] + H2O [cytosol] => ADP [cytosol] + Beta-1,3/1,4-glucan (Barley, n=6, Glc beta1->3,4 Glc) [cytosol] + H+ [cytosol] + Phosphate [cytosol]
   Genes: k141_210_80

57. Glucan transport via ATP transporter
   ATP [cytosol] + Beta-1,3/1,4-glucan (Barley, n=4, Glc beta1->3,4 Glc) [extracellular space] + H2O [cytosol] => ADP [cytosol] + Beta-1,3/1,4-glucan (Barley, n=4, Glc beta1->3,4 Glc) [cytosol] + H+ [cytosol] + Phosphate [cytosol]
   Genes: k141_210_80

58. L-glutamate transport via ABC system, EC 3.6.3.21
   ATP [cytosol] + L-Glutamate [extracellular space] + H2O [cytosol] => ADP [cytosol] + L-Glutamate [cytosol] + H+ [cytosol] + Phosphate [cytosol]
   Genes: k141_104_23 or k141_104_54 or k141_181_19 or k141_195_99 or k141_209_17 or k141_234_21 or (k141_181_18 and k141_181_19) or (k141_181_19 and k141_209_17)

59. Glycine betaine transport via ABC system
   ATP [cytosol] + Glycine betaine [extracellular space] + H2O [cytosol] => ADP [cytosol] + Glycine betaine [cytosol] + H+ [cytosol] + Phosphate [cytosol]
   Genes: k141_157_14 or k141_208_1 or k141_216_28 or k141_237_26 or k141_68_14 or k141_69_3 or (k141_105_6 and k141_68_14)

60. Sn-Glycerol 3-phosphate transport via ABC system, EC 3.6.3.20
   ATP [cytosol] + Glycerol 3-phosphate [extracellular space] + H2O [cytosol] => ADP [cytosol] + Glycerol 3-phosphate [cytosol] + H+ [cytosol] + Phosphate [cytosol]
   Genes: (k141_130_11 and k141_140_21) or (k141_117_2 and k141_173_13 and k141_82_9)

61. Gly-Cys ABC transporters
   ATP [cytosol] + Gly-Cys [extracellular space] + H2O [cytosol] => ADP [cytosol] + Gly-Cys [cytosol] + Phosphate [cytosol]

62. Dipeptide transport via ABC system gly-gln
   ATP [cytosol] + Gly-Gln [extracellular space] + H2O [cytosol] => ADP [cytosol] + Gly-Gln [cytosol] + H+ [cytosol] + Phosphate [cytosol]

63. Tripeptide transport
   ATP [cytosol] + Glycine-glycine-glutamine tripeptide [extracellular space] + H2O [cytosol] => ADP [cytosol] + Glycine-glycine-glutamine tripeptide [cytosol] + H+ [cytosol] + Phosphate [cytosol]

64. Gly-Leu ABC transporters
   ATP [cytosol] + Gly-Leu [extracellular space] + H2O [cytosol] => ADP [cytosol] + Gly-Leu [cytosol] + Phosphate [cytosol]

65. Dipeptide transport via ABC system gly-met
   ATP [cytosol] + Gly-Met [extracellular space] + H2O [cytosol] => ADP [cytosol] + Gly-Met [cytosol] + H+ [cytosol] + Phosphate [cytosol]

66. Gly-Phe ABC transporters
   ATP [cytosol] + Gly-Phe [extracellular space] + H2O [cytosol] => ADP [cytosol] + Gly-Phe [cytosol] + Phosphate [cytosol]

67. Gly-Try ABC transporters
   ATP [cytosol] + Gly-Tyr [extracellular space] + H2O [cytosol] => ADP [cytosol] + Gly-Tyr [cytosol] + Phosphate [cytosol]

68. Glycine transport via ABC system
   ATP [cytosol] + Glycine [periplasm] + H2O [cytosol] => ADP [cytosol] + Glycine [cytosol] + H+ [cytosol] + Phosphate [cytosol]
   Genes: (k141_181_18 and k141_181_19) or (k141_114_18 and k141_114_19 and k141_114_20 and k141_237_153)

69. Glutathione transport
   ATP [cytosol] + Reduced glutathione [extracellular space] + H2O [cytosol] => ADP [cytosol] + Reduced glutathione [cytosol] + H+ [cytosol] + Phosphate [cytosol]
   Genes: (k141_144_14 and k141_31_31) or (k141_175_7 and k141_181_19) or (k141_181_19 and k141_209_17) or (k141_195_66 and k141_31_29) or (k141_144_14 and k141_31_30 and k141_31_31) or (k141_144_14 and k141_31_31 and k141_98_5)

70. H2s transport (diffusion)
   Hydrogen sulfide [cytosol] <=> Hydrogen sulfide [extracellular space]
   Genes: none (spontaneous)

71. Heme transport via ABC system, EC 3.6.3.41
   ATP [cytosol] + H2O [cytosol] + Protoheme [extracellular space] => ADP [cytosol] + H+ [cytosol] + Protoheme [cytosol] + Phosphate [cytosol]
   Genes: k141_210_50

72. Hexanesulfonate transport via ABC system
   ATP [cytosol] + H2O [cytosol] + Hexanesulfonate [extracellular space] => ADP [cytosol] + H+ [cytosol] + Hexanesulfonate [cytosol] + Phosphate [cytosol]
   Genes: k141_69_3

73. L-histidine transport via ABC system, EC 3.6.3.21
   ATP [cytosol] + H2O [cytosol] + L-Histidine [extracellular space] => ADP [cytosol] + H+ [cytosol] + L-Histidine [cytosol] + Phosphate [cytosol]
   Genes: k141_104_23 or k141_144_14 or k141_181_19 or k141_195_99 or k141_209_17 or k141_234_21

74. Hydroquinone transport inout via proton symport
   H+ [extracellular space] + Hydroquinone [extracellular space] <=> H+ [cytosol] + Hydroquinone [cytosol]

75. L-isoleucine transport via ABC system
   ATP [cytosol] + H2O [cytosol] + L-Isoleucine [extracellular space] => ADP [cytosol] + H+ [cytosol] + L-Isoleucine [cytosol] + Phosphate [cytosol]
   Genes: k141_104_23 or k141_181_19 or k141_195_99 or k141_209_17 or k141_234_21 or (k141_114_17 and k141_114_18 and k141_114_19 and k141_114_20)

76. L isoleucine reversible transport via proton symport
   H+ [extracellular space] + L-Isoleucine [extracellular space] => H+ [cytosol] + L-Isoleucine [cytosol]
   Genes: k141_141_23 or (k141_141_23 and k141_141_24)

77. Myo-Inositol transport (transport mechanism unknown - evidence from biolog data)
   Myo-Inositol [extracellular space] <=> Myo-Inositol [cytosol]

78. Inositol transport in via ABC transport
   ATP [cytosol] + H2O [cytosol] + Myo-Inositol [extracellular space] => ADP [cytosol] + H+ [cytosol] + Myo-Inositol [cytosol] + Phosphate [cytosol]
   Genes: k141_17_14 and k141_39_12 and k141_82_9

79. Potassium ABC transporter, EC 3.6.3.10, 3.6.3.12
   ATP [cytosol] + H2O [cytosol] + Potassium [extracellular space] => ADP [cytosol] + H+ [cytosol] + Potassium [cytosol] + Phosphate [cytosol]
   Genes: k141_210_21 or k141_210_22 or k141_210_23 or (k141_210_21 and k141_210_22) or (k141_210_21 and k141_210_22 and k141_210_23)

80. Potassium transport via uniport (facilitated diffusion)
   Potassium [extracellular space] <=> Potassium [cytosol]
   Genes: k141_104_46

81. Lactose transport via ABC system (import)
   ATP [cytosol] + H2O [cytosol] + Lactose [extracellular space] => ADP [cytosol] + H+ [cytosol] + Lactose [cytosol] + Phosphate [cytosol]
   Genes: k141_234_77 or (k141_130_11 and k141_130_12) or (k141_176_6 and k141_231_76)

82. L-leucine transport via ABC system
   ATP [cytosol] + H2O [cytosol] + L-Leucine [extracellular space] => ADP [cytosol] + H+ [cytosol] + L-Leucine [cytosol] + Phosphate [cytosol]
   Genes: k141_104_23 or k141_181_19 or k141_195_99 or k141_209_17 or k141_234_21 or (k141_114_17 and k141_114_18 and k141_114_19 and k141_114_20)

83. L leucine reversible transport via proton symport
   H+ [extracellular space] + L-Leucine [extracellular space] => H+ [cytosol] + L-Leucine [cytosol]
   Genes: k141_141_23 or (k141_141_23 and k141_141_24)

84. Laminoribiose transport via ABC-transporter
   ATP [cytosol] + H2O [cytosol] + Laminaribiose [extracellular space] => ADP [cytosol] + H+ [cytosol] + Laminaribiose [cytosol] + Phosphate [cytosol]
   Genes: k141_130_10 and k141_17_55 and k141_224_37

Subsystem: Transport